Citric Acid Cycle in Erysipelothrix rhusiopathiae str Fujisawa
Subsystem of EMBL GEMs Erysipelothrix rhusiopathiae str Fujisawa, a genome-scale metabolic model of Erysipelothrix rhusiopathiae str Fujisawa. It holds 4 reactions and 5 genes.
The model file names no subsystems; reactions are grouped by the subsystem or pathway that their identifiers have in BiGG, VMH, KEGG or MetaCyc, so a group may be only a fragment of its pathway.

1. Citrate lyase, EC 4.1.3.6
   Citrate -> Acetate + Oxaloacetate  (cytosol)
   Genes: WP_003773429.1 and WP_013852898.1 and WP_013852899.1

2. Malate dehydrogenase, EC 1.1.1.37
   L-Malate + NAD+ <-> H+ + NADH + Oxaloacetate  (cytosol)
   Genes: WP_013852439.1

3. Fumarase, EC 4.2.1.2
   Fumarate + H2O <-> L-Malate  (cytosol)
   Genes: WP_013852883.1

4. Succinyl-CoA synthetase (ADP-forming), EC 6.2.1.5
   ATP + CoA + Succinate <-> ADP + Phosphate + Succinyl-CoA  (cytosol)